Microcystis_aeruginosa_PCC_9717_net_KBase_model (jackmeersman/ComputationalBiologyResearch): Lysine biosynthesis
Organism: Microcystis aeruginosa PCC 9717
7 reactions and 7 genes.
The model file names no subsystems; reactions are grouped by the subsystem or pathway that their identifiers have in BiGG, VMH, KEGG or MetaCyc, so a group may be only a fragment of its pathway.

1. LL-2,6-Diaminoheptanedioate 2-epimerase (rxn01974_c0), EC 5.1.1.7
   LL-2,6-Diaminopimelate ⇌ meso-2,6-Diaminopimelate  (cytosol_0)
   Genes: kb|g.24957.CDS.552

2. UDP N acetylmuramoyl L alanyl D glutamate L meso 2 6 diaminoheptanedioate gamma ligase ADP forming (rxn02011_c0), EC 6.3.2.13
   ATP + meso-2,6-Diaminopimelate + UDP-N-acetylmuramoyl-L-alanyl-D-glutamate → ADP + Phosphate + H+ + UDP-N-acetylmuramoyl-L-alanyl-D-gamma-glutamyl-meso-2-6-diaminopimelate  (cytosol_0)
   Genes: kb|g.24957.CDS.1340

3. UDP N acetylmuramoyl L alanyl D glutamyl meso 2 6 diaminoheptanedioate D alanyl D alanine ligaseADP forming (rxn03164_c0), EC 6.3.2.10, 6.3.2.15
   ATP + Ala-Ala + UDP-N-acetylmuramoyl-L-alanyl-D-gamma-glutamyl-meso-2-6-diaminopimelate → ADP + Phosphate + H+ + UDP-N-acetylmuramoyl-L-alanyl-D-glutamyl-6-carboxy-L-lysyl-D-alanyl- D-alanine  (cytosol_0)
   Genes: kb|g.24957.CDS.218

4. meso 2 6 diaminoheptanedioate carboxy lyase L lysine forming (rxn00313_c0), EC 4.1.1.20
   H+ + meso-2,6-Diaminopimelate → CO2 + L-Lysine  (cytosol_0)
   Genes: kb|g.24957.CDS.2809

5. rxn03012 (rxn03012_c0), EC 3.5.99.-
   L-2-Amino-6-oxopimelate → H2O + H+ + tetrahydrodipicolinate  (cytosol_0)
   Genes: unknown gene

6. Acetyl-CoA:L-2,3,4,5-tetrahydrodipicolinate N2-acetyltransferase (rxn03030_c0), EC 2.3.1.89
   H2O + Acetyl-CoA + tetrahydrodipicolinate ⇌ CoA + L-2-Acetamido-6-oxopimelate  (cytosol_0)
   Genes: kb|g.24957.CDS.3002 or kb|g.24957.CDS.3326

7. LL-2,6-diaminoheptanedioate:2-oxoglutarate aminotransferase (rxn07441_c0), EC 2.6.1.83
   2-Oxoglutarate + LL-2,6-Diaminopimelate → H2O + L-Glutamate + H+ + tetrahydrodipicolinate  (cytosol_0)
   Genes: kb|g.24957.CDS.1663